beta-Alanine metabolism - Riemerella anatipestifer RA-CH-1
KEGG pathway rag00410
Organism: Riemerella anatipestifer RA-CH-1 (Prokaryotes > Bacteria > Bacteroidota > Riemerella)
Genes are placed on KEGG's reference pathway by orthology. The organism may not use every step.
Class: Metabolism > Metabolism of other amino acids

## Reactions
* beta-Alanine => Pantothenate. ATP + (R)-Pantoate + beta-Alanine <=> AMP + Diphosphate + Pantothenate (R02473, EC 6.3.2.1). Catalysed by pantoate--beta-alanine ligase: B739_0226.
* L-Aspartate => beta-Alanine. L-Aspartate <=> beta-Alanine + CO2 (R00489, EC 4.1.1.11). Catalysed by aspartate 1-decarboxylase: B739_1484.
* 3-Aminopropanal => beta-Alanine. 3-Aminopropanal + NAD+ + H2O <=> beta-Alanine + NADH + H+ (R00904, EC 1.2.1.3). Catalysed by aldehyde dehydrogenase (NAD+): B739_0855.
* 4-Aminobutyraldehyde => 4-Aminobutanoate. 4-Aminobutyraldehyde + NAD+ + H2O <=> 4-Aminobutanoate + NADH + H+ (R02549, EC 1.2.1.3). Catalysed by aldehyde dehydrogenase (NAD+): B739_0855.
